One subsystem of filtered-Reactions.tbl (DriesClose/Validation-PaRMMoSaHN), a genome-scale metabolic model of an organism or community that the file does not name: 8 reactions and 7 genes.

1. Phosphoenolpyruvate:UDP-N-acetyl-D-glucosamine 1-carboxyvinyl-transferase, EC 2.5.1.7
   Phosphoenolpyruvate + UDP-N-acetylglucosamine => Phosphate + UDP-N-acetylglucosamine enolpyruvate  (cytosol)
   Genes: NOEMGP_05075 or NOEMGP_15405
   KEGG R00660; MetaNetX MNXR105032

2. UDP-N-acetylmuramate:NADP+ oxidoreductase, EC 1.3.1.98, 1.1.1.158
   H+ + NADH + UDP-N-acetylglucosamine enolpyruvate => NAD + UDP-MurNAc  (cytosol)
   Genes: NOEMGP_18610
   MetaNetX MNXR108012

3. UDP-N-acetylmuramate:L-alanine ligase (ADP-forming), EC 6.3.2.8
   ATP + L-Alanine + UDP-MurNAc => H+ + ADP + Phosphate + UDP-N-acetylmuramoyl-L-alanine  (cytosol)
   Genes: NOEMGP_12950
   MetaNetX MNXR105039

4. UDP-N-acetylmuramate:NADP+ oxidoreductase, EC 1.3.1.98, 1.1.1.158
   H+ + NADPH + UDP-N-acetylglucosamine enolpyruvate => NADP + UDP-MurNAc  (cytosol)
   Genes: NOEMGP_18610
   MetaNetX MNXR105041

5. D-AlanineD-Alanine ligase (ADP-forming), EC 6.3.2.4
   ATP + 2 D-Alanine => H+ + ADP + Phosphate + Ala-Ala  (cytosol)
   Genes: NOEMGP_17055
   KEGG R01150; MetaNetX MNXR95678

6. UDP-N-acetylmuramoyl-L-alanyl-D-glutamyl-L-lysine:alanyl-D-alanine ligase (ADP-forming), EC 6.3.2.10
   ATP + Ala-Ala + UDP-N-acetylmuramoyl-L-alanyl-D-glutamyl-L-lysine => H+ + ADP + Phosphate + UDP-N-acetylmuramoyl-L-alanyl-D-glutamyl-L-lysyl-D-alanyl-D-alanine  (cytosol)
   Genes: NOEMGP_01925

7. UDP-N-acetylmuramoyl-L-alanyl-D-glutamyl-meso-2,6-diaminoheptanedioate:D-alanyl-D-alanine ligase(ADP-forming), EC 6.3.2.10
   ATP + Ala-Ala + UDP-N-acetylmuramoyl-L-alanyl-D-gamma-glutamyl-meso-2-6-diaminopimelate => H+ + ADP + Phosphate + UDP-N-acetylmuramoyl-L-alanyl-D-glutamyl-6-carboxy-L-lysyl-D-alanyl- D-alanine  (cytosol)
   Genes: NOEMGP_01925
   KEGG R04617; MetaNetX MNXR109004

8. UDP-N-acetylmuramoyl-L-alanyl-D-glutamate:(L)-meso-2,6-diaminoheptanedioate gamma-ligase (ADP-forming), EC 6.3.2.13
   ATP + meso-2,6-Diaminopimelate + UDP-N-acetylmuramoyl-L-alanyl-D-glutamate => H+ + ADP + Phosphate + UDP-N-acetylmuramoyl-L-alanyl-D-gamma-glutamyl-meso-2-6-diaminopimelate  (cytosol)
   Genes: NOEMGP_01920
   KEGG R02788; MetaNetX MNXR107722

Genes: NOEMGP_05075, NOEMGP_15405, NOEMGP_17055, NOEMGP_01920, NOEMGP_18610, NOEMGP_12950, NOEMGP_01925

Subsystem: UDP-N-acetylmuramoyl-pentapeptide biosynthesis III (meso-diaminopimelate containing)